Butanoate metabolism in Streptococcus suis (strain BM407)
Subsystem of Path2Models BMID000000141433, a genome-scale metabolic model of Streptococcus suis (strain BM407). It holds 15 reactions and 20 genes.
The model assigns no subsystems; reactions are grouped by the KEGG pathway of their KEGG reaction, so a group may be only a fragment of its pathway. Arrows are two-way because the pipeline did not curate directions.

1. Succinate:ubiquinone oxidoreductase (MNXR35686_i), EC 1.3.5.1
   succinate(2-) + Ubiquinone ⇌ Ubiquinol + fumarate(2-)  (intracellular)
   Genes: SSUBM407_RS10275 [SSUBM407_1998]

2. (S)-3-Hydroxybutanoyl-CoA hydro-lyase (MNXR1863_i), EC 4.2.1.-, 4.2.1.116, 4.2.1.17, 4.2.1.55
   H2O + crotonoyl-CoA(4-) ⇌ (S)-3-hydroxybutanoyl-CoA(4-)  (intracellular)
   Genes: MetaCyc_GJD0_1762_MONOMER

3. (3R)-3-Hydroxybutanoyl-CoA hydro-lyase (MNXR154_i), EC 1.1.1.36, 4.2.1.55
   H2O + crotonoyl-CoA(4-) ⇌ (R)-3-hydroxybutanoyl-CoA(4-)  (intracellular)

4. Acetyl-CoA:acetyl-CoA C-acetyltransferase (MNXR341_i), EC 2.3.1.16, 2.3.1.9
   CoA + acetoacetyl-CoA(4-) ⇌ 2 acetyl-CoA(4-)  (intracellular)
   Genes: SSUBM407_RS07940 [SSUBM407_1528]

5. acetyl-CoA:acetoacetyl-CoA C-acetyltransferase (thioester-hydrolysing, carboxymethyl-forming) (MNXR2982_i), EC 2.3.3.10, 4.1.3.5
   H(+) + CoA + (3S)-3-hydroxy-3-methylglutaryl-CoA(5-) ⇌ acetoacetyl-CoA(4-) + H2O + acetyl-CoA(4-)  (intracellular)
   Genes: SSUBM407_RS07945 [SSUBM407_1529]

6. Acetyl-CoA:formate C-acetyltransferase (MNXR4175_i), EC 1.97.1.4, 2.3.1.54
   CoA + pyruvate ⇌ acetyl-CoA(4-) + formate  (intracellular)
   Genes: pflB [SSUBM407_0184] or SSUBM407_RS06140 [SSUBM407_1164] or lpdA [SSUBM407_1707] or SSUBM407_RS08830 [SSUBM407_1708] or SSUBM407_RS08835 [SSUBM407_1709] or SSUBM407_RS08840 [SSUBM407_1710] or MetaCyc_GJD0_220_MONOMER or MetaCyc_GJD0_1238_MONOMER

7. pyruvate:ferredoxin 2-oxidoreductase (CoA-acetylating) (MNXR56605_i), EC 1.2.7.-, 1.2.7.1
   H(+) + CO(2) + reduced ferredoxin + acetyl-CoA(4-) ⇌ CoA + oxidized ferredoxin + pyruvate  (intracellular)
   Genes: pflB [SSUBM407_0184] or SSUBM407_RS06140 [SSUBM407_1164] or lpdA [SSUBM407_1707] or SSUBM407_RS08830 [SSUBM407_1708] or SSUBM407_RS08835 [SSUBM407_1709] or SSUBM407_RS08840 [SSUBM407_1710]

8. pyruvate:pyruvate acetaldehydetransferase (decarboxylating) (MNXR392_i), EC 2.2.1.6, 4.1.3.18
   H(+) + 2 pyruvate ⇌ CO(2) + 2-acetyllactate  (intracellular)
   Genes: ilvN [SSUBM407_1753] or SSUBM407_RS09055 [SSUBM407_1754] or MetaCyc_GJD0_1833_MONOMER or MetaCyc_GJD0_1834_MONOMER

9. 2-Acetolactate carboxy-lyase (MNXR391_i), EC 4.1.1.5
   H(+) + 2-acetyllactate ⇌ CO(2) + (R)-acetoin  (intracellular)
   Genes: budA [SSUBM407_1389] or MetaCyc_GJD0_1466_MONOMER

10. Butanoyl-CoA:acetate CoA-transferase (MNXR980_i), EC 2.8.3.8
   acetyl-CoA(4-) + butyrate ⇌ butanoyl-CoA + acetate  (intracellular)

11. butanal:NAD+ oxidoreductase (CoA-acylating) (MNXR5687_i), EC 1.2.1.10, 1.2.1.57
   H(+) + NADH(2-) + butanoyl-CoA ⇌ butanal + CoA + NAD(+)  (intracellular)
   Genes: adhE [SSUBM407_0252]

12. R03545 (MNXR5472_i), EC 1.1.1.-
   H(+) + butanal + NADPH ⇌ butan-1-ol + NADP(+)  (intracellular)
   Genes: MetaCyc_GJD0_289_MONOMER

13. R03544 (MNXR15352_i), EC 1.1.1.-
   H(+) + NADH(2-) + butanal ⇌ butan-1-ol + NAD(+)  (intracellular)

14. butanal:NADP+ oxidoreductase (CoA-acylating) (MNXR6304_i), EC 1.2.1.10, 1.2.1.57
   H(+) + butanoyl-CoA + NADPH ⇌ butanal + CoA + NADP(+)  (intracellular)
   Genes: MetaCyc_GJD0_289_MONOMER

15. (S)-3-hydroxy-3-methylglutaryl-CoA acetoacetate-lyase (acetyl-CoA-forming) (MNXR2984_i), EC 4.1.3.4
   acetoacetate + acetyl-CoA(4-) ⇌ (3S)-3-hydroxy-3-methylglutaryl-CoA(5-)  (intracellular)